Path2Models BMID000000140921: Benzoate degradation
Organism: Pediococcus claussenii (strain ATCC BAA-344 / DSM 14800 / JCM 18046 / KCTC 3811 / P06)
4 reactions and 4 genes.
The model assigns no subsystems; reactions are grouped by the KEGG pathway of their KEGG reaction, so a group may be only a fragment of its pathway. Arrows are two-way because the pipeline did not curate directions.

1. Acetyl-CoA:acetyl-CoA C-acetyltransferase, EC 2.3.1.16, 2.3.1.9
   CoA + acetoacetyl-CoA(4-) <=> 2 acetyl-CoA(4-)  (intracellular)
   Genes: PECL_1606

2. acetaldehyde:NAD+ oxidoreductase (CoA-acetylating), EC 1.2.1.10
   H(+) + NADH(2-) + acetyl-CoA(4-) <=> CoA + acetaldehyde + NAD(+)  (intracellular)
   Genes: PECL_451

3. 4-Carboxymuconolactone carboxy-lyase, EC 4.1.1.44
   H(+) + 2-(carboxylatomethyl)-5-oxo-2,5-dihydro-2-furoate(2-) <=> CO(2) + 5-oxo-4,5-dihydro-2-furylacetate  (intracellular)
   Genes: PECL_1611

4. R03966, EC 5.3.2.-, 5.3.2.6
   (3E)-2-oxohex-3-enedioate <=> (3E)-2-oxohex-3-enedioate  (intracellular)
   Genes: PECL_1028